Skeletal Muscle ['T1(81429)'] (ACabbia/tissueModels-distance): Keratan sulfate degradation
Organism: an organism or community that the file does not name
60 reactions and 10 genes.
The model file names no subsystems; reactions are grouped by the subsystem or pathway that their identifiers have in BiGG, VMH, KEGG or MetaCyc, so a group may be only a fragment of its pathway.

1. alpha-fucosidase, lysosomal
   water + keratan sulfate I => L-fucose + keratan sulfate I, degradation product 1  (lysosome)
   Genes: HGNC:4006

2. glycosylasparaginase, lysosomal
   water + keratan sulfate I, degradation product 1 => protein-linked asparagine residue (N-glycosylation site) + keratan sulfate I, degradation product 2  (lysosome)
   Genes: HGNC:318

3. endo-beta-N-acetylglucosaminidase, lysosomal
   water + keratan sulfate I, degradation product 2 => aldehydo-N-acetyl-D-glucosamine + keratan sulfate I, degradation product 3  (lysosome)

4. sialidase, lysosomal
   water + keratan sulfate I, degradation product 3 => N-acetylneuraminate + keratan sulfate I, degradation product 4  (lysosome)
   Genes: HGNC:4122 and HGNC:4298 and HGNC:7758 and HGNC:9251

5. galactose-6-sulfate sulfatase, lysosomal
   water + keratan sulfate I, degradation product 4 <=> proton + keratan sulfate I, degradation product 5 + sulfate  (lysosome)
   Genes: HGNC:4122 and HGNC:4298 and HGNC:7758 and HGNC:9251

6. beta-galactosidase, lysosomal
   2 water + keratan sulfate I, degradation product 5 => 2 D-galactose + keratan sulfate I, degradation product 6  (lysosome)
   Genes: (HGNC:4122 and HGNC:4298 and HGNC:7758 and HGNC:9251) or (HGNC:4298 and HGNC:9251)

7. N-acetylglucosamine-6-sulfatase, lysosomal
   water + keratan sulfate I, degradation product 6 <=> proton + keratan sulfate I, degradation product 7 + sulfate  (lysosome)
   Genes: HGNC:4422

8. beta-N-acetylhexosaminidase, lysosomal
   2 water + keratan sulfate I, degradation product 7 => 2 aldehydo-N-acetyl-D-glucosamine + keratan sulfate I, degradation product 8  (lysosome)
   Genes: (HGNC:4878 and HGNC:4879) or HGNC:4878 or HGNC:4879

9. beta-galactosidase, lysosomal
   water + keratan sulfate I, degradation product 8 => D-galactose + keratan sulfate I, degradation product 9  (lysosome)
   Genes: (HGNC:4122 and HGNC:4298 and HGNC:7758 and HGNC:9251) or (HGNC:4298 and HGNC:9251)

10. N-acetylglucosamine-6-sulfatase, lysosomal
   water + keratan sulfate I, degradation product 9 <=> proton + keratan sulfate I, degradation product 10 + sulfate  (lysosome)
   Genes: HGNC:4422

11. beta-N-acetylhexosaminidase, lysosomal
   water + keratan sulfate I, degradation product 10 => aldehydo-N-acetyl-D-glucosamine + keratan sulfate I, degradation product 11  (lysosome)
   Genes: (HGNC:4878 and HGNC:4879) or HGNC:4878 or HGNC:4879

12. beta-galactosidase, lysosomal
   water + keratan sulfate I, degradation product 11 => D-galactose + keratan sulfate I, degradation product 12  (lysosome)
   Genes: (HGNC:4122 and HGNC:4298 and HGNC:7758 and HGNC:9251) or (HGNC:4298 and HGNC:9251)

13. N-acetylglucosamine-6-sulfatase, lysosomal
   water + keratan sulfate I, degradation product 12 <=> proton + keratan sulfate I, degradation product 13 + sulfate  (lysosome)
   Genes: HGNC:4422

14. beta-N-acetylhexosaminidase, lysosomal
   water + keratan sulfate I, degradation product 13 => aldehydo-N-acetyl-D-glucosamine + keratan sulfate I, degradation product 14  (lysosome)
   Genes: (HGNC:4878 and HGNC:4879) or HGNC:4878 or HGNC:4879

15. beta-galactosidase, lysosomal
   water + keratan sulfate I, degradation product 14 => D-galactose + keratan sulfate I, degradation product 15  (lysosome)
   Genes: (HGNC:4122 and HGNC:4298 and HGNC:7758 and HGNC:9251) or (HGNC:4298 and HGNC:9251)

16. N-acetylglucosamine-6-sulfatase, lysosomal
   water + keratan sulfate I, degradation product 15 <=> proton + keratan sulfate I, degradation product 16 + sulfate  (lysosome)
   Genes: HGNC:4422

17. beta-N-acetylhexosaminidase, lysosomal
   water + keratan sulfate I, degradation product 16 => aldehydo-N-acetyl-D-glucosamine + keratan sulfate I, degradation product 17  (lysosome)
   Genes: (HGNC:4878 and HGNC:4879) or HGNC:4878 or HGNC:4879

18. beta-galactosidase, lysosomal
   water + keratan sulfate I, degradation product 17 => D-galactose + keratan sulfate I, degradation product 18  (lysosome)
   Genes: (HGNC:4122 and HGNC:4298 and HGNC:7758 and HGNC:9251) or (HGNC:4298 and HGNC:9251)

19. N-acetylglucosamine-6-sulfatase, lysosomal
   water + keratan sulfate I, degradation product 18 <=> proton + keratan sulfate I, degradation product 19 + sulfate  (lysosome)
   Genes: HGNC:4422

20. beta-N-acetylhexosaminidase, lysosomal
   water + keratan sulfate I, degradation product 19 => aldehydo-N-acetyl-D-glucosamine + keratan sulfate I, degradation product 20  (lysosome)
   Genes: (HGNC:4878 and HGNC:4879) or HGNC:4878 or HGNC:4879

21. beta-galactosidase, lysosomal
   water + keratan sulfate I, degradation product 20 => D-galactose + keratan sulfate I, degradation product 21  (lysosome)
   Genes: (HGNC:4122 and HGNC:4298 and HGNC:7758 and HGNC:9251) or (HGNC:4298 and HGNC:9251)

22. N-acetylglucosamine-6-sulfatase, lysosomal
   water + keratan sulfate I, degradation product 21 <=> proton + keratan sulfate I, degradation product 22 + sulfate  (lysosome)
   Genes: HGNC:4422

23. beta-N-acetylhexosaminidase, lysosomal
   water + keratan sulfate I, degradation product 22 => aldehydo-N-acetyl-D-glucosamine + keratan sulfate I, degradation product 23  (lysosome)
   Genes: (HGNC:4878 and HGNC:4879) or HGNC:4878 or HGNC:4879

24. beta-galactosidase, lysosomal
   water + keratan sulfate I, degradation product 23 => D-galactose + keratan sulfate I, degradation product 24  (lysosome)
   Genes: (HGNC:4122 and HGNC:4298 and HGNC:7758 and HGNC:9251) or (HGNC:4298 and HGNC:9251)

25. N-acetylglucosamine-6-sulfatase, lysosomal
   water + keratan sulfate I, degradation product 24 <=> proton + keratan sulfate I, degradation product 25 + sulfate  (lysosome)
   Genes: HGNC:4422

26. beta-N-acetylhexosaminidase, lysosomal
   water + keratan sulfate I, degradation product 25 => aldehydo-N-acetyl-D-glucosamine + keratan sulfate I, degradation product 26  (lysosome)
   Genes: (HGNC:4878 and HGNC:4879) or HGNC:4878 or HGNC:4879

27. beta-galactosidase, lysosomal
   water + keratan sulfate I, degradation product 26 => D-galactose + keratan sulfate I, degradation product 27  (lysosome)
   Genes: (HGNC:4122 and HGNC:4298 and HGNC:7758 and HGNC:9251) or (HGNC:4298 and HGNC:9251)

28. N-acetylglucosamine-6-sulfatase, lysosomal
   water + keratan sulfate I, degradation product 27 <=> proton + keratan sulfate I, degradation product 28 + sulfate  (lysosome)
   Genes: HGNC:4422

29. beta-N-acetylhexosaminidase, lysosomal
   water + keratan sulfate I, degradation product 28 => aldehydo-N-acetyl-D-glucosamine + keratan sulfate I, degradation product 29  (lysosome)
   Genes: (HGNC:4878 and HGNC:4879) or HGNC:4878 or HGNC:4879

30. beta-galactosidase, lysosomal
   water + keratan sulfate I, degradation product 29 => D-galactose + keratan sulfate I, degradation product 30  (lysosome)
   Genes: (HGNC:4122 and HGNC:4298 and HGNC:7758 and HGNC:9251) or (HGNC:4298 and HGNC:9251)

31. N-acetylglucosamine-6-sulfatase, lysosomal
   water + keratan sulfate I, degradation product 30 <=> proton + keratan sulfate I, degradation product 31 + sulfate  (lysosome)
   Genes: HGNC:4422

32. beta-N-acetylhexosaminidase, lysosomal
   water + keratan sulfate I, degradation product 31 => aldehydo-N-acetyl-D-glucosamine + keratan sulfate I, degradation product 32  (lysosome)
   Genes: (HGNC:4878 and HGNC:4879) or HGNC:4878 or HGNC:4879

33. beta-galactosidase, lysosomal
   water + keratan sulfate I, degradation product 32 => D-galactose + keratan sulfate I, degradation product 33  (lysosome)
   Genes: (HGNC:4122 and HGNC:4298 and HGNC:7758 and HGNC:9251) or (HGNC:4298 and HGNC:9251)

34. N-acetylglucosamine-6-sulfatase, lysosomal
   water + keratan sulfate I, degradation product 33 <=> proton + keratan sulfate I, degradation product 34 + sulfate  (lysosome)
   Genes: HGNC:4422

35. beta-N-acetylhexosaminidase, lysosomal
   water + keratan sulfate I, degradation product 34 => aldehydo-N-acetyl-D-glucosamine + keratan sulfate I, degradation product 35  (lysosome)
   Genes: (HGNC:4878 and HGNC:4879) or HGNC:4878 or HGNC:4879

36. beta-galactosidase, lysosomal
   water + keratan sulfate I, degradation product 35 => D-galactose + keratan sulfate I, degradation product 36  (lysosome)
   Genes: (HGNC:4122 and HGNC:4298 and HGNC:7758 and HGNC:9251) or (HGNC:4298 and HGNC:9251)

37. N-acetylglucosamine-6-sulfatase, lysosomal
   water + keratan sulfate I, degradation product 36 <=> proton + keratan sulfate I, degradation product 37 + sulfate  (lysosome)
   Genes: HGNC:4422

38. beta-N-acetylhexosaminidase, lysosomal
   water + keratan sulfate I, degradation product 37 => aldehydo-N-acetyl-D-glucosamine + keratan sulfate I, degradation product 38  (lysosome)
   Genes: (HGNC:4878 and HGNC:4879) or HGNC:4878 or HGNC:4879

39. beta-galactosidase, lysosomal
   water + keratan sulfate I, degradation product 38 => D-galactose + keratan sulfate I, degradation product 39  (lysosome)
   Genes: (HGNC:4122 and HGNC:4298 and HGNC:7758 and HGNC:9251) or (HGNC:4298 and HGNC:9251)

40. beta-N-acetylhexosaminidase, lysosomal
   water + keratan sulfate I, degradation product 39 => aldehydo-N-acetyl-D-glucosamine + keratan sulfate I, degradation product 40  (lysosome)
   Genes: (HGNC:4878 and HGNC:4879) or HGNC:4878 or HGNC:4879

41. beta-galactosidase, lysosomal
   water + keratan sulfate I, degradation product 40 => D-galactose + keratan sulfate I, degradation product 41  (lysosome)
   Genes: (HGNC:4122 and HGNC:4298 and HGNC:7758 and HGNC:9251) or (HGNC:4298 and HGNC:9251)

42. beta-N-acetylhexosaminidase, lysosomal
   water + keratan sulfate I, degradation product 41 => aldehydo-N-acetyl-D-glucosamine + (alpha-D-mannosyl)2-beta-D-mannosyl-N-acetylglucosamine  (lysosome)
   Genes: (HGNC:4878 and HGNC:4879) or HGNC:4878 or HGNC:4879

43. galactose-6-sulfate sulfatase, lysosomal
   water + keratan sulfate II (core 2-linked), degradation product 1 <=> proton + keratan sulfate II (core 2-linked), degradation product 2 + sulfate  (lysosome)
   Genes: HGNC:4122 and HGNC:4298 and HGNC:7758 and HGNC:9251

44. beta-galactosidase, lysosomal
   2 water + keratan sulfate II (core 2-linked), degradation product 2 => 2 D-galactose + keratan sulfate II (core 2-linked), degradation product 3  (lysosome)
   Genes: (HGNC:4122 and HGNC:4298 and HGNC:7758 and HGNC:9251) or (HGNC:4298 and HGNC:9251)

45. N-acetylglucosamine-6-sulfatase, lysosomal
   water + keratan sulfate II (core 2-linked), degradation product 3 <=> proton + keratan sulfate II (core 2-linked), degradation product 4 + sulfate  (lysosome)
   Genes: HGNC:4422

46. beta-N-acetylhexosaminidase, lysosomal
   water + keratan sulfate II (core 2-linked), degradation product 4 => aldehydo-N-acetyl-D-glucosamine + keratan sulfate II (core 2-linked), degradation product 5  (lysosome)
   Genes: (HGNC:4878 and HGNC:4879) or HGNC:4878 or HGNC:4879

47. beta-galactosidase, lysosomal
   water + keratan sulfate II (core 2-linked), degradation product 5 => D-galactose + keratan sulfate II (core 2-linked), degradation product 6  (lysosome)
   Genes: (HGNC:4122 and HGNC:4298 and HGNC:7758 and HGNC:9251) or (HGNC:4298 and HGNC:9251)

48. N-acetylglucosamine-6-sulfatase, lysosomal
   water + keratan sulfate II (core 2-linked), degradation product 6 <=> proton + keratan sulfate II (core 2-linked), degradation product 7 + sulfate  (lysosome)
   Genes: HGNC:4422

49. beta-N-acetylhexosaminidase, lysosomal
   water + keratan sulfate II (core 2-linked), degradation product 7 => aldehydo-N-acetyl-D-glucosamine + keratan sulfate II (core 2-linked), degradation product 8  (lysosome)
   Genes: (HGNC:4878 and HGNC:4879) or HGNC:4878 or HGNC:4879

50. beta-galactosidase, lysosomal
   water + keratan sulfate II (core 2-linked), degradation product 8 => D-galactose + keratan sulfate II (core 2-linked), degradation product 9  (lysosome)
   Genes: (HGNC:4122 and HGNC:4298 and HGNC:7758 and HGNC:9251) or (HGNC:4298 and HGNC:9251)

51. beta-N-acetylhexosaminidase, lysosomal
   water + keratan sulfate II (core 2-linked), degradation product 9 => aldehydo-N-acetyl-D-glucosamine + F1alpha  (lysosome)
   Genes: (HGNC:4878 and HGNC:4879) or HGNC:4878 or HGNC:4879

52. beta-galactosidase, lysosomal
   F1alpha + water => Core 6 + D-galactose  (lysosome)
   Genes: (HGNC:4122 and HGNC:4298 and HGNC:7758 and HGNC:9251) or (HGNC:4298 and HGNC:9251)

53. N-acetylglucosaminidase, lysosomal
   Core 6 + water => Tn antigen + aldehydo-N-acetyl-D-glucosamine  (lysosome)

54. N-acetylgalactosaminidase, alpha-
   0.2 Tn antigen + proton + UDP(3-) => protein-linked serine or threonine residue (O-glycosylation site) + UDP-N-acetyl-D-galactosamine(2-)  (lysosome)
   Genes: HGNC:7631

55. galactose-6-sulfate sulfatase, lysosomal
   water + keratan sulfate II (core 4-linked), degradation product 1 <=> proton + keratan sulfate II (core 4-linked), degradation product 2 + sulfate  (lysosome)
   Genes: HGNC:4122 and HGNC:4298 and HGNC:7758 and HGNC:9251

56. beta-galactosidase, lysosomal
   2 water + keratan sulfate II (core 4-linked), degradation product 2 => 2 D-galactose + keratan sulfate II (core 4-linked), degradation product 3  (lysosome)
   Genes: (HGNC:4122 and HGNC:4298 and HGNC:7758 and HGNC:9251) or (HGNC:4298 and HGNC:9251)

57. N-acetylglucosamine-6-sulfatase, lysosomal
   water + keratan sulfate II (core 4-linked), degradation product 3 <=> proton + keratan sulfate II (core 4-linked), degradation product 4 + sulfate  (lysosome)
   Genes: HGNC:4422

58. beta-N-acetylhexosaminidase, lysosomal
   2 water + keratan sulfate II (core 4-linked), degradation product 4 => 2 aldehydo-N-acetyl-D-glucosamine + keratan sulfate II (core 2-linked), degradation product 5  (lysosome)
   Genes: (HGNC:4878 and HGNC:4879) or HGNC:4878 or HGNC:4879

59. sialidase, lysosomal
   water + keratan sulfate II (core 2-linked) => N-acetylneuraminate + keratan sulfate II (core 2-linked), degradation product 1  (lysosome)
   Genes: HGNC:4122 and HGNC:4298 and HGNC:7758 and HGNC:9251

60. sialidase, lysosomal
   water + keratan sulfate II (core 4-linked) => N-acetylneuraminate + keratan sulfate II (core 4-linked), degradation product 1  (lysosome)
   Genes: HGNC:4122 and HGNC:4298 and HGNC:7758 and HGNC:9251